Cardiolipin Biosynthesis CL(i-14:0/18:0/18:2(9Z,11Z)/18:2(9Z,11Z)) (PW326226)

Organism: Mus musculus
Category: Metabolic
Propagated by homology from PW241952

Summary:
Cardiolipin (CL) is an important component of the inner mitochondrial membrane where it constitutes about 20% of the total lipid composition. It is essential for the optimal function of numerous enzymes that are involved in mitochondrial energy metabolism (Wikipedia). Cardiolipin biosynthesis occurs mainly in the mitochondria, but there also exists an alternative synthesis route for CDP-diacylglycerol that takes place in the endoplasmic reticulum. This second route may supplement this pathway. All membrane-localized enzymes are coloured dark green in the image. First, dihydroxyacetone phosphate (or glycerone phosphate) from glycolysis is used by the cytosolic enzyme glycerol-3-phosphate dehydrogenase [NAD(+)] to synthesize sn-glycerol 3-phosphate. Second, the mitochondrial outer membrane enzyme glycerol-3-phosphate acyltransferase esterifies an acyl-group to the sn-1 position of sn-glycerol 3-phosphate to form 1-acyl-sn-glycerol 3-phosphate (lysophosphatidic acid or LPA). Third, the enzyme 1-acyl-sn-glycerol-3-phosphate acyltransferase converts LPA into phosphatidic acid (PA or 1,2-diacyl-sn-glycerol 3-phosphate) by esterifying an acyl-group to the sn-2 position of the glycerol backbone. PA is then transferred to the inner mitochondrial membrane to continue cardiolipin synthesis. Fourth, magnesium-dependent phosphatidate cytidylyltransferase catalyzes the conversion of PA into CDP-diacylglycerol. Fifth, CDP-diacylglycerol--glycerol-3-phosphate 3-phosphatidyltransferase synthesizes phosphatidylglycerophosphate (PGP). Sixth, phosphatidylglycerophosphatase and protein-tyrosine phosphatase dephosphorylates PGP to form phosphatidylglycerol (PG). Last, cardiolipin synthase catalyzes the synthesis of cardiolipin by transferring a phosphatidyl group from a second CDP-diacylglycerol to PG. It requires a divalent metal cation cofactor.

Reactions among these elements:
1. Dihydroxyacetone phosphate + NADH => Glycerol 3-phosphate + NAD; catalyst: Glycerol-3-phosphate dehydrogenase [NAD(+)], cytoplasmic (Gpd1)
2. Isotetradecanoyl-CoA + Glycerol 3-phosphate => Coenzyme A + LysoPA(i-14:0/0:0); catalyst: Glycerol-3-phosphate acyltransferase

Proteins:
Glycerol-3-phosphate dehydrogenase [NAD(+)], cytoplasmic (Gpd1, P13707); Glycerol-3-phosphate dehydrogenase [NAD(+)], cytoplasmic (Gpd1, Q5DTS5); 1-Acyl-sn-glycerol-3-phosphate acyltransferase epsilon (Agpat5, Q9D1E8); 1-acyl-sn-glycerol-3-phosphate acyltransferase epsilon (Agpat5, Q8CGN6); Phosphatidate cytidylyltransferase 2 (Cds2, Q99L43); Phosphatidate cytidylyltransferase 2 (Cds2, Q6NSU1); CDP-diacylglycerol--glycerol-3-phosphate 3-phosphatidyltransferase, mitochondrial (Pgs1, Q8BHF7); CDP-diacylglycerol--glycerol-3-phosphate 3-phosphatidyltransferase, mitochondrial (Pgs1, Q8R4R7); Phosphatidylglycerophosphatase and protein-tyrosine phosphatase 1 (Ptpmt1, Q66GT5); Phosphatidylglycerophosphatase and protein-tyrosine phosphatase 1 (Ptpmt1, Q9D622); Glycerol-3-phosphate acyltransferase; Cardiolipin synthase

Genes in the diagram:
Gpam, Crls1

Metabolites:
CDP-DG(18:2(9Z,11Z)/18:2(9Z,11Z)); Coenzyme A; Cytidine monophosphate; Cytidine triphosphate; Dihydroxyacetone phosphate; Glycerol 3-phosphate; Hydrogen Ion; Isotetradecanoyl-CoA; LysoPA(i-14:0/0:0); NAD; NADH; PG(16:0/16:0); Phosphate; Pyrophosphate; Stearoyl-CoA; Water